Pathway: Glycolysis / Gluconeogenesis - Streptomyces sp. CNQ-509
KEGG pathway strc00010
Organism: Streptomyces sp. CNQ-509 (Prokaryotes > Bacteria > Actinomycetota > Streptomyces)
The steps and any description are KEGG's general ones. This genome's genes are matched to them by orthology.
Class: Metabolism > Carbohydrate metabolism

Glycolysis is the process of converting glucose into pyruvate and generating small amounts of ATP (energy) and NADH (reducing power). It is a central pathway that produces important precursor metabolites: six-carbon compounds of glucose-6P and fructose-6P and three-carbon compounds of glycerone-P, glyceraldehyde-3P, glycerate-3P, phosphoenolpyruvate, and pyruvate. Acetyl-CoA, another important precursor metabolite, is produced by oxidative decarboxylation of pyruvate. When the enzyme genes of this pathway are examined in completely sequenced genomes, the reaction steps of three-carbon compounds from glycerone-P to pyruvate form a conserved core module, which is found in almost all organisms and which sometimes contains operon structures in bacterial genomes. Gluconeogenesis is a synthesis pathway of glucose from noncarbohydrate precursors. It is essentially a reversal of glycolysis with minor variations of alternative paths.

## Glycolysis (Embden-Meyerhof pathway), glucose => pyruvate (module M00001, complete in this genome)
(1) alpha-D-Glucose => alpha-D-Glucose 6-phosphate. ATP + alpha-D-Glucose <=> ADP + alpha-D-Glucose 6-phosphate (R01786, EC 2.7.1.2). Catalysed by glucokinase: AA958_01975, AA958_06730, AA958_19735, AA958_28505, AA958_30815. Alternatively: Polyphosphate + alpha-D-Glucose <=> Polyphosphate + alpha-D-Glucose 6-phosphate (R02189, EC 2.7.1.63). Catalysed by polyphosphate glucokinase: AA958_10125.
(2) alpha-D-Glucose 6-phosphate <=> D-Fructose 6-phosphate (R13199, EC 5.3.1.9). Catalysed by glucose-6-phosphate isomerase: AA958_05665; glucose-6-phosphate isomerase, archaeal: AA958_27350.
(3) D-Fructose 6-phosphate => D-Fructose 1,6-bisphosphate. ATP + D-Fructose 6-phosphate <=> ADP + D-Fructose 1,6-bisphosphate (R00756, EC 2.7.1.11). Catalysed by ATP-dependent phosphofructokinase / diphosphate-dependent phosphofructokinase: AA958_06690, AA958_25110.
(4) D-Fructose 1,6-bisphosphate <=> Glycerone phosphate + D-Glyceraldehyde 3-phosphate (R01068, EC 4.1.2.13). Catalysed by fructose-bisphosphate aldolase, class II: AA958_17670, AA958_19720.
(5) Glycerone phosphate <=> D-Glyceraldehyde 3-phosphate. D-Glyceraldehyde 3-phosphate <=> Glycerone phosphate (R01015, EC 5.3.1.1). Catalysed by triosephosphate isomerase (TIM): AA958_05685.
(6) D-Glyceraldehyde 3-phosphate <=> 3-Phospho-D-glyceroyl phosphate. D-Glyceraldehyde 3-phosphate + Orthophosphate + NAD+ <=> 3-Phospho-D-glyceroyl phosphate + NADH + H+ (R01061, EC 1.2.1.12). Catalysed by glyceraldehyde 3-phosphate dehydrogenase (phosphorylating): AA958_05695, AA958_22295, AA958_29085.
(7) 3-Phospho-D-glyceroyl phosphate <=> 3-Phospho-D-glycerate. ATP + 3-Phospho-D-glycerate <=> ADP + 3-Phospho-D-glyceroyl phosphate (R01512, EC 2.7.2.3). Catalysed by phosphoglycerate kinase: pgk (AA958_05690).
(8) 3-Phospho-D-glycerate <=> 2-Phospho-D-glycerate. 2-Phospho-D-glycerate <=> 3-Phospho-D-glycerate (R01518, EC 5.4.2.11, 5.4.2.12). Catalysed by 2,3-bisphosphoglycerate-dependent phosphoglycerate mutase: AA958_13490; 2,3-bisphosphoglycerate-independent phosphoglycerate mutase: AA958_29480.
(9) 2-Phospho-D-glycerate <=> Phosphoenolpyruvate. 2-Phospho-D-glycerate <=> Phosphoenolpyruvate + H2O (R00658, EC 4.2.1.11). Catalysed by enolase 1/2/3: eno (AA958_11730).
(10) Phosphoenolpyruvate => Pyruvate. ATP + Pyruvate <=> ADP + Phosphoenolpyruvate (R00200, EC 2.7.1.40). Catalysed by pyruvate kinase: AA958_06020, AA958_25095.

## Gluconeogenesis, oxaloacetate => fructose-6P (module M00003, complete in this genome)
(1) Oxaloacetate => Phosphoenolpyruvate. GTP + Oxaloacetate <=> GDP + Phosphoenolpyruvate + CO2 (R00431, EC 4.1.1.32). Catalysed by phosphoenolpyruvate carboxykinase (GTP): AA958_22400. Alternatively: ITP + Oxaloacetate <=> IDP + Phosphoenolpyruvate + CO2 (R00726, EC 4.1.1.32). Catalysed by phosphoenolpyruvate carboxykinase (GTP): AA958_22400.
(2) Phosphoenolpyruvate <=> 2-Phospho-D-glycerate. Reaction R00658 (eno), as in step 9 of module M00001.
(3) 2-Phospho-D-glycerate <=> 3-Phospho-D-glycerate. Reaction R01518 (AA958_13490, AA958_29480), as in step 8 of module M00001.
(4) 3-Phospho-D-glycerate <=> 3-Phospho-D-glyceroyl phosphate. Reaction R01512 (pgk), as in step 7 of module M00001.
(5) 3-Phospho-D-glyceroyl phosphate <=> D-Glyceraldehyde 3-phosphate. Reaction R01061 (AA958_05695, AA958_22295, AA958_29085), as in step 6 of module M00001.
(6) D-Glyceraldehyde 3-phosphate <=> Glycerone phosphate. Reaction R01015 (AA958_05685), as in step 5 of module M00001.
(7) Glycerone phosphate + D-Glyceraldehyde 3-phosphate <=> D-Fructose 1,6-bisphosphate. Reaction R01068 (AA958_17670, AA958_19720), as in step 4 of module M00001.
(8) D-Fructose 1,6-bisphosphate => D-Fructose 6-phosphate. D-Fructose 1,6-bisphosphate + H2O <=> D-Fructose 6-phosphate + Orthophosphate (R00762, EC 3.1.3.11). Catalysed by fructose-1,6-bisphosphatase II: AA958_22680.

## Pyruvate oxidation, pyruvate => acetyl-CoA (module M00307, complete in this genome)
(1) Pyruvate + Thiamin diphosphate => 2-(alpha-Hydroxyethyl)thiamine diphosphate. Pyruvate + Thiamin diphosphate <=> 2-(alpha-Hydroxyethyl)thiamine diphosphate + CO2 (R00014, EC 1.2.4.1). Catalysed by pyruvate dehydrogenase E1 component: AA958_06980, AA958_08140.
(2) 2-(alpha-Hydroxyethyl)thiamine diphosphate + Enzyme N6-(lipoyl)lysine <=> [Dihydrolipoyllysine-residue acetyltransferase] S-acetyldihydrolipoyllysine + Thiamin diphosphate (R03270, EC 1.2.4.1). Catalysed by pyruvate dehydrogenase E1 component: AA958_06980, AA958_08140.
(3) [Dihydrolipoyllysine-residue acetyltransferase] S-acetyldihydrolipoyllysine <=> Acetyl-CoA + Enzyme N6-(dihydrolipoyl)lysine. Acetyl-CoA + Enzyme N6-(dihydrolipoyl)lysine <=> CoA + [Dihydrolipoyllysine-residue acetyltransferase] S-acetyldihydrolipoyllysine (R02569, EC 2.3.1.12). Catalysed by pyruvate dehydrogenase E2 component (dihydrolipoyllysine-residue acetyltransferase): AA958_06955.
- Alternative to steps 1-3: Pyruvate => Acetyl-CoA. Pyruvate + CoA + NAD+ <=> Acetyl-CoA + CO2 + NADH + H+ (R00209, EC 1.2.1.104). Catalysed by pyruvate dehydrogenase E1 component: AA958_06980, AA958_08140; dihydrolipoyl dehydrogenase: AA958_06950; pyruvate dehydrogenase E2 component (dihydrolipoyllysine-residue acetyltransferase): AA958_06955. Alternatively: 2 Reduced ferredoxin + Acetyl-CoA + CO2 + 2 H+ <=> 2 Oxidized ferredoxin + Pyruvate + CoA (R01196, EC 1.2.7.11). Catalysed by 2-oxoglutarate/2-oxoacid ferredoxin oxidoreductase subunit alpha: AA958_20710; 2-oxoglutarate/2-oxoacid ferredoxin oxidoreductase subunit beta: AA958_20705.
(4) Enzyme N6-(dihydrolipoyl)lysine <=> Enzyme N6-(lipoyl)lysine. Enzyme N6-(dihydrolipoyl)lysine + NAD+ <=> Enzyme N6-(lipoyl)lysine + NADH + H+ (R07618, EC 1.8.1.4). Catalysed by dihydrolipoyl dehydrogenase: AA958_06950.

## Further reactions
- alpha-D-Glucose <=> beta-D-Glucose (R01602, EC 5.1.3.3). Catalysed by aldose 1-epimerase: AA958_08205, AA958_08240, AA958_17680.
- beta-D-Glucose => beta-D-Glucose 6-phosphate. ATP + beta-D-Glucose <=> ADP + beta-D-Glucose 6-phosphate (R01600, EC 2.7.1.2). Catalysed by glucokinase: AA958_01975, AA958_06730, AA958_19735, AA958_28505, AA958_30815.
- beta-D-Glucose => beta-D-Glucose 6-phosphate. Polyphosphate + beta-D-Glucose <=> Polyphosphate + beta-D-Glucose 6-phosphate (R02187, EC 2.7.1.63). Catalysed by polyphosphate glucokinase: AA958_10125.
- alpha-D-Glucose 6-phosphate <=> beta-D-Glucose 6-phosphate (R02739, EC 5.3.1.9). Catalysed by glucose-6-phosphate isomerase: AA958_05665; glucose-6-phosphate isomerase, archaeal: AA958_27350.
- alpha-D-Glucose 6-phosphate <=> beta-D-Fructose 6-phosphate (R02740, EC 5.3.1.9). Catalysed by glucose-6-phosphate isomerase: AA958_05665; glucose-6-phosphate isomerase, archaeal: AA958_27350.
- D-Fructose 6-phosphate <=> D-Fructose 1,6-bisphosphate. Diphosphate + D-Fructose 6-phosphate <=> Orthophosphate + D-Fructose 1,6-bisphosphate (R00764, EC 2.7.1.90). Catalysed by ATP-dependent phosphofructokinase / diphosphate-dependent phosphofructokinase: AA958_06690, AA958_25110.
- Pyruvate <=> Phosphoenolpyruvate. ATP + Pyruvate + Orthophosphate <=> AMP + Phosphoenolpyruvate + Diphosphate (R00206, EC 2.7.9.1). Catalysed by pyruvate, orthophosphate dikinase: AA958_09035.
- Acetate => Acetyl-CoA. ATP + Acetate + CoA <=> AMP + Diphosphate + Acetyl-CoA (R00235, EC 6.2.1.1). Catalysed by acetyl-CoA synthetase: AA958_14395, AA958_28320.
- Acetaldehyde <=> Acetate. Acetaldehyde + NAD+ + H2O <=> Acetate + NADH + H+ (R00710, EC 1.2.1.3). Catalysed by aldehyde dehydrogenase (NAD+): AA958_04595, AA958_13815, AA958_22140.
- Ethanol <=> Acetaldehyde. Ethanol + NADP+ <=> Acetaldehyde + NADPH + H+ (R00746, EC 1.1.1.2). Catalysed by alcohol dehydrogenase (NADP+): AA958_15600.
- Ethanol <=> Acetaldehyde. Ethanol + NAD+ <=> Acetaldehyde + NADH + H+ (R00754, EC 1.1.1.1). Catalysed by S-(hydroxymethyl)glutathione dehydrogenase / alcohol dehydrogenase: AA958_04590; alcohol dehydrogenase, propanol-preferring: AA958_32010.
- D-Glucose => alpha-D-Glucose 6-phosphate. Protein N(pi)-phospho-L-histidine + D-Glucose <=> Protein histidine + alpha-D-Glucose 6-phosphate (R02738, EC 2.7.1.199). Catalysed by sugar PTS system EIIA component: AA958_01585.
- Salicin => Salicin 6-phosphate. Protein N(pi)-phospho-L-histidine + Salicin <=> Protein histidine + Salicin 6-phosphate (R04394, EC 2.7.1.-). Catalysed by sugar PTS system EIIA component: AA958_01585.
- Salicin 6-phosphate => beta-D-Glucose 6-phosphate. Salicin 6-phosphate + H2O <=> Salicyl alcohol + beta-D-Glucose 6-phosphate (R05134, EC 3.2.1.86). Catalysed by 6-phospho-beta-glucosidase: AA958_09830, AA958_13380.
- Arbutin => Arbutin 6-phosphate. Protein N(pi)-phospho-L-histidine + Arbutin <=> Protein histidine + Arbutin 6-phosphate (R05132, EC 2.7.1.-). Catalysed by sugar PTS system EIIA component: AA958_01585.
- Arbutin 6-phosphate => beta-D-Glucose 6-phosphate. Arbutin 6-phosphate + H2O <=> Hydroquinone + beta-D-Glucose 6-phosphate (R05133, EC 3.2.1.86). Catalysed by 6-phospho-beta-glucosidase: AA958_09830, AA958_13380.

## Compounds on the reference map, across all species
Pyruvate; Acetyl-CoA; D-Glucose; Acetate; Oxaloacetate; Thiamin diphosphate; Phosphoenolpyruvate; Acetaldehyde; D-Fructose 6-phosphate; D-Glucose 1-phosphate; Glycerone phosphate; D-Glyceraldehyde 3-phosphate; (S)-Lactate; 3-Phospho-D-glycerate; beta-D-Glucose; 3-Phospho-D-glyceroyl phosphate; alpha-D-Glucose; D-Fructose 1,6-bisphosphate; Ethanol; 2-Phospho-D-glycerate; alpha-D-Glucose 6-phosphate; 2,3-Bisphospho-D-glycerate; beta-D-Glucose 6-phosphate; Salicin; 2-(alpha-Hydroxyethyl)thiamine diphosphate; Arbutin; Arbutin 6-phosphate; Salicin 6-phosphate; Enzyme N6-(lipoyl)lysine; Enzyme N6-(dihydrolipoyl)lysine; [Dihydrolipoyllysine-residue acetyltransferase] S-acetyldihydrolipoyllysine

## Modules complete in this genome
- Glycolysis, core module involving three-carbon compounds (M00002)
- Gluconeogenesis, oxaloacetate => fructose-6P (M00003)
- Glycolysis (Embden-Meyerhof pathway), glucose => pyruvate (M00001)
- Pyruvate oxidation, pyruvate => acetyl-CoA (M00307)

## Related pathways
- Citrate cycle (TCA cycle); Pentose phosphate pathway; Starch and sucrose metabolism; Pyruvate metabolism; Propanoate metabolism; Carbon fixation by Calvin cycle
